Aromatic Compound degradation in an organism or community that the file does not name
Subsystem of NP_bin_53_pep (JianfengLiu1/Biohydrogen_GEMs_iMeta), a genome-scale metabolic model of an organism or community that the file does not name. It holds 7 reactions and 1 gene.
The model file names no subsystems; reactions are grouped by the subsystem or pathway that their identifiers have in BiGG, VMH, KEGG or MetaCyc, so a group may be only a fragment of its pathway.

reaction | equation | compartment | EC | gene rule | PMID
BSCT: Benzoylsuccinyl-CoA thiolase | CoA + 4 H+ + O-Succinylbenzoyl-CoA <-> Benzoyl-CoA + Succinyl-CoA | cytosol | - | - | -
SUCBZT1: Succinyl:benzoate CoA transferase | Benzoate + 4 H+ + Succinyl-CoA <-> Benzoyl-CoA + Succinate | cytosol | - | - | -
SUCBZT2: Succinyl:4-hydroxybenzoate CoA transferase | 4-Hydroxybenzoate + Succinyl-CoA <-> 4 hydroxybenoyl CoA + Succinate | cytosol | - | - | -
4HBZR: 4-hydroxybenzoylCoA reducatse | 4 hydroxybenoyl CoA + Ferredoxin (reduced form 4:2) + 6 H+ -> Ferredoxin (oxidized form 4:2) + Benzoyl-CoA + H2O | cytosol | - | - | -
BZDH: Benzaldehyde dehydrogenase | Benzaldehyde + H2O + NAD+ <-> Benzoate + 2 H+ + NADH | cytosol | 1.2.1.28, 1.2.1.29 | NP_bin_53_GM000002 | -
BCOALIG: Benzoate CoA ligase | ATP + Benzoate + CoA + 4 H+ -> AMP + Benzoyl-CoA + Diphosphate | cytosol | 6.2.1.25 | - | -
VNDH_2: 4-hydroxybenzaldehyde dehydrogenase | 4-Hydroxybenzaldehyde + H2O + NAD+ <-> 4-Hydroxybenzoate + 2 H+ + NADH | cytosol | 1.2.1.28, 1.2.1.64 | NP_bin_53_GM000002 | -